Pantothenate and CoA biosynthesis - Chryseobacterium sp. 6424
KEGG pathway chrz00770
Organism: Chryseobacterium sp. 6424 (Prokaryotes > Bacteria > Bacteroidota > Chryseobacterium)
Derived from the reference map by orthology, which does not show that the pathway is active here.
Class: Metabolism > Metabolism of cofactors and vitamins

Coenzyme A biosynthesis, pantothenate => CoA (module M00120, complete in this genome):
(1) Pantothenate => D-4'-Phosphopantothenate. ATP + Pantothenate <=> ADP + D-4'-Phosphopantothenate (R03018, EC 2.7.1.33). Catalysed by type III pantothenate kinase: CO230_00510.
(2) D-4'-Phosphopantothenate => (R)-4'-Phosphopantothenoyl-L-cysteine. CTP + D-4'-Phosphopantothenate + L-Cysteine <=> CMP + Diphosphate + (R)-4'-Phosphopantothenoyl-L-cysteine (R04231, EC 6.3.2.5). Catalysed by phosphopantothenoylcysteine decarboxylase / phosphopantothenate---cysteine ligase: coaBC (CO230_00055), coaBC (CO230_12055).
(3) (R)-4'-Phosphopantothenoyl-L-cysteine => Pantetheine 4'-phosphate. (R)-4'-Phosphopantothenoyl-L-cysteine <=> Pantetheine 4'-phosphate + CO2 (R03269, EC 4.1.1.36). Catalysed by phosphopantothenoylcysteine decarboxylase / phosphopantothenate---cysteine ligase: coaBC.
(4) Pantetheine 4'-phosphate <=> Dephospho-CoA. ATP + Pantetheine 4'-phosphate <=> Diphosphate + Dephospho-CoA (R03035, EC 2.7.7.3). Catalysed by pantetheine-phosphate adenylyltransferase: CO230_09780.
(5) Dephospho-CoA => CoA. ATP + Dephospho-CoA <=> ADP + CoA (R00130, EC 2.7.1.24). Catalysed by dephospho-CoA kinase: CO230_09835.

Pantothenate biosynthesis, valine/L-aspartate => pantothenate (module M00119, partly present):
(1) L-Valine <=> 3-Methyl-2-oxobutanoic acid. L-Valine + 2-Oxoglutarate <=> 3-Methyl-2-oxobutanoic acid + L-Glutamate (R01214, EC 2.6.1.42). Catalysed by branched-chain amino acid aminotransferase: CO230_06275.
(2) 3-Methyl-2-oxobutanoic acid => 2-Dehydropantoate. 5,10-Methylenetetrahydrofolate + 3-Methyl-2-oxobutanoic acid + H2O <=> Tetrahydrofolate + 2-Dehydropantoate (R01226, EC 2.1.2.11). Catalysed by 3-methyl-2-oxobutanoate hydroxymethyltransferase: panB (CO230_00695).
(3) 2-Dehydropantoate <=> (R)-Pantoate. Reaction R02472. No gene is listed for this step.
(4) New starting compound: L-Aspartate => beta-Alanine. L-Aspartate <=> beta-Alanine + CO2 (R00489, EC 4.1.1.11). Catalysed by aspartate 1-decarboxylase: CO230_07940.
(5) (R)-Pantoate + beta-Alanine => Pantothenate. ATP + (R)-Pantoate + beta-Alanine <=> AMP + Diphosphate + Pantothenate (R02473, EC 6.3.2.1). Catalysed by pantoate--beta-alanine ligase: CO230_03235.

Further reactions:
3-Aminopropanal => beta-Alanine. 3-Aminopropanal + NAD+ + H2O <=> beta-Alanine + NADH + H+ (R00904, EC 1.2.1.3). Catalysed by aldehyde dehydrogenase (NAD+): CO230_07190.
CoA + Apo-[acyl-carrier protein] => Acyl-carrier protein + Adenosine 3',5'-bisphosphate. CoA + Apo-[acyl-carrier protein] <=> Adenosine 3',5'-bisphosphate + Acyl-carrier protein (R01625, EC 2.7.8.-). Catalysed by 4'-phosphopantetheinyl transferase: CO230_03630.
Acyl-carrier protein => Pantetheine 4'-phosphate + Apo-[acyl-carrier protein]. Acyl-carrier protein + H2O <=> Pantetheine 4'-phosphate + Apo-[acyl-carrier protein] (R01623, EC 3.1.4.14). Catalysed by acyl carrier protein phosphodiesterase: CO230_01385.
Pantetheine => Pantetheine 4'-phosphate. ATP + Pantetheine <=> ADP + Pantetheine 4'-phosphate (R02971, EC 2.7.1.33). Catalysed by type III pantothenate kinase: CO230_00510.
N-((R)-Pantothenoyl)-L-cysteine => (R)-4'-Phosphopantothenoyl-L-cysteine. ATP + N-((R)-Pantothenoyl)-L-cysteine <=> ADP + (R)-4'-Phosphopantothenoyl-L-cysteine (R04391, EC 2.7.1.33). Catalysed by type III pantothenate kinase: CO230_00510.

Modules complete in this genome:
Coenzyme A biosynthesis, pantothenate => CoA (M00120)
